AGORA2 Streptococcus agalactiae GB00654: Purine synthesis
Organism: Streptococcus agalactiae GB00654
11 reactions and 11 genes.

1. adenylsuccinate lyase (ADSL1r), EC 4.3.2.2
   N6-(1,2-Dicarboxyethyl)-AMP <=> AMP + Fumarate  (cytosol)
   Genes: (SAG0337_RS118585 or WP_000625675.1) or (SAG0337_RS118585 or WP_000625675.1)

2. adenylosuccinate lyase (ADSL2r), EC 4.3.2.2
   (S)-2-[5-Amino-1-(5-phospho-D-ribosyl)imidazole-4-carboxamido]succinate <=> 5-Amino-1-(5-Phospho-D-ribosyl)imidazole-4-carboxamide + Fumarate  (cytosol)
   Genes: (SAG0337_RS118585 or WP_000625675.1) or (SAG0337_RS118585 or WP_000625675.1)

3. Phosphoribosylaminoimidazolecarboxamide Formyltransferase (AICART), EC 2.1.2.3
   10-Formyltetrahydrofolate + 5-Amino-1-(5-Phospho-D-ribosyl)imidazole-4-carboxamide <=> 5-Formamido-1-(5-phospho-D-ribosyl)imidazole-4-carboxamide + 5,6,7,8-Tetrahydrofolate  (cytosol)
   Genes: 1154928.3.445_12.peg

4. IMP Cyclohydrolase (IMPC), EC 2.1.2.3, 3.5.4.10
   H2O + IMP <=> 5-Formamido-1-(5-phospho-D-ribosyl)imidazole-4-carboxamide  (cytosol)
   Genes: 1154928.3.445_12.peg

5. Glutamine Phosphoribosyldiphosphate Amidotransferase (GLUPRT), EC 2.4.2.14
   L-glutamine + H2O + 5-Phospho-alpha-D-ribose 1-diphosphate => L-glutamate + Diphosphate + 5-Phospho-beta-D-ribosylamine  (cytosol)
   Genes: 1154928.3.441.peg

6. phosphoribosylglycinamide synthetase (PRAGS), EC 6.3.4.13
   ATP + Glycine + 5-Phospho-beta-D-ribosylamine => ADP + N1-(5-Phospho-D-ribosyl)glycinamide + H+ + phosphate  (cytosol)
   Genes: 1154928.3.458.peg

7. phosphoribosylglycinamide formyltransferase, irreversible (GARFTi), EC 2.1.2.2
   10-Formyltetrahydrofolate + N1-(5-Phospho-D-ribosyl)glycinamide => N2-Formyl-N1-(5-phospho-D-ribosyl)glycinamide + H+ + 5,6,7,8-Tetrahydrofolate  (cytosol)
   Genes: 1154928.3.443_3.peg

8. Phosphoribosylformylglycinamidine Synthase (PRFGS), EC 6.3.5.3
   ATP + N2-Formyl-N1-(5-phospho-D-ribosyl)glycinamide + L-glutamine + H2O => ADP + 2-(Formamido)-N1-(5-phospho-D-ribosyl)acetamidine + L-glutamate + H+ + phosphate  (cytosol)
   Genes: 1154928.3.440_5_6.peg or 1154928.3.440_5_6.peg

9. phosphoribosylaminoimidazole synthase (PRAIS), EC 6.3.3.1
   ATP + 2-(Formamido)-N1-(5-phospho-D-ribosyl)acetamidine => ADP + 5-amino-1-(5-phospho-D-ribosyl)imidazole + 2 H+ + phosphate  (cytosol)
   Genes: 1154928.3.442_8.peg

10. Phosphoribosylaminoimidazole carboxylase (AIRC4), EC 4.1.1.21
   5-amino-1-(5-phospho-D-ribosyl)imidazole + ATP + Bicarbonate => 5-amino-1-(5-phospho-D-ribosyl)imidazole-4-carboxylate + ADP + H+ + phosphate  (cytosol)
   Genes: 1154928.3.459_22.peg or 1154928.3.460_9.peg

11. phosphoribosylaminoimidazolesuccinocarboxamide synthase (PRASCSi), EC 6.3.2.6
   5-amino-1-(5-phospho-D-ribosyl)imidazole-4-carboxylate + L-aspartate + ATP => (S)-2-[5-Amino-1-(5-phospho-D-ribosyl)imidazole-4-carboxamido]succinate + ADP + H+ + phosphate  (cytosol)
   Genes: 1154928.3.439_10.peg